backUp (SysBioChalmers/LiverCellMetabolismSimulation): Estrogen metabolism
Organism: Homo sapiens
66 reactions and 74 genes.

- 2 H+ + O2 + testosterone => 19-hydroxytestosterone + H2O in the cytosol. Unspecific Monooxygenase (EC 1.14.14.1), encoded by CYP3A4 [CYP3A] or CYP3A43 or CYP2D6 or CYP3A5 or CYP2C18 or CYP2E1 or CYP2J2 or CYP19A1 or CYP1B1 or CYP2C9 or CYP2C8 or CYP1A1 or CYP1A2 or CYP4B1 or CYP2U1 or CYP3A4 or CYP3A7 or CYP2C19 or CYP2S1 or CYP4F11 or CYP4Z1 or CYP4F12 or CYP4X1 or CYP4F8 or CYP2B6 or CYP2F1 or CYP2A13 or CYP2A7 or CYP2A6.
- 19-hydroxytestosterone + 2 H+ + O2 => 19-oxo-testosterone + 2 H2O in the cytosol. HMR_2030 (EC 1.14.14.1), encoded by CYP3A4 [CYP3A] or CYP3A43 or CYP2D6 or CYP3A5 or CYP2C18 or CYP2E1 or CYP2J2 or CYP19A1 or CYP1B1 or CYP2C9 or CYP2C8 or CYP1A1 or CYP1A2 or CYP4B1 or CYP2U1 or CYP3A4 or CYP3A7 or CYP2C19 or CYP2S1 or CYP4F11 or CYP4Z1 or CYP4F12 or CYP4X1 or CYP4F8 or CYP2B6 or CYP2F1 or CYP2A13 or CYP2A7 or CYP2A6.
- 19-oxo-testosterone + 2 H+ + O2 => estradiol-17beta + formate + H2O in the cytosol. HMR_2031 (EC 1.14.14.1), encoded by CYP3A4 [CYP3A] or CYP3A43 or CYP2D6 or CYP3A5 or CYP2C18 or CYP2E1 or CYP2J2 or CYP19A1 or CYP1B1 or CYP2C9 or CYP2C8 or CYP1A1 or CYP1A2 or CYP4B1 or CYP2U1 or CYP3A4 or CYP3A7 or CYP2C19 or CYP2S1 or CYP4F11 or CYP4Z1 or CYP4F12 or CYP4X1 or CYP4F8 or CYP2B6 or CYP2F1 or CYP2A13 or CYP2A7 or CYP2A6.
- estradiol-17beta + H+ + NADPH + O2 => 2-hydroxyestradiol-17beta + H2O + NADP+ in the cytosol. HMR_2042 (EC 1.14.14.1), encoded by CYP3A4 [CYP3A] or CYP3A43 or CYP2D6 or CYP3A5 or CYP2C18 or CYP2E1 or CYP2J2 or CYP19A1 or CYP1B1 or CYP2C9 or CYP2C8 or CYP1A1 or CYP1A2 or CYP4B1 or CYP2U1 or CYP3A4 or CYP3A7 or CYP2C19 or CYP2S1 or CYP4F11 or CYP4Z1 or CYP4F12 or CYP4X1 or CYP4F8 or CYP2B6 or CYP2F1 or CYP2A13 or CYP2A7 or CYP2A6.
- 2-hydroxy-3-methoxy-17beta-estradiol + SAH <=> 2-hydroxyestradiol-17beta + SAM in the cytosol. HMR_2044 (EC 2.1.1.6), encoded by COMT or LRRC51.
- 2-hydroxyestradiol-17beta + SAM <=> 2-methoxyestradiol-17beta + SAH in the cytosol. HMR_2045 (EC 2.1.1.6), encoded by COMT or LRRC51.
- 17beta-estradiol-2,3-semiquinone + 2 H+ + H2O <=> 2-hydroxyestradiol-17beta + H2O2 in the cytosol. HMR_2099 (EC 1.11.1.7, 1.11.1.8, 1.11.2.2), encoded by MPO or TPO or PRDX6 or LPO or EPX.
- estradiol-17beta + H+ + NADPH + O2 => 4-hydroxy-17beta-estradiol + H2O + NADP+ in the cytosol. HMR_2046 (EC 1.14.13.67), encoded by CYP3A4.
- 4-hydroxy-17beta-estradiol + SAM <=> 4-methoxy-17beta-estradiol + SAH in the cytosol. HMR_2048 (EC 2.1.1.6), encoded by COMT or LRRC51.
- 17beta-estradiol-3,4-semiquinone + 2 H2O <=> 4-hydroxy-17beta-estradiol + H2O2 in the cytosol. Peroxidase (EC 1.11.1.7, 1.11.1.8, 1.11.2.2), encoded by MPO or TPO or PRDX6 or LPO or EPX.
- 4-androstene-3,17-dione + 2 H+ + O2 => 19-hydroxyandrostenedione + H2O in the cytosol. HMR_2032 (EC 1.14.14.1), encoded by CYP3A4 [CYP3A] or CYP3A43 or CYP2D6 or CYP3A5 or CYP2C18 or CYP2E1 or CYP2J2 or CYP19A1 or CYP1B1 or CYP2C9 or CYP2C8 or CYP1A1 or CYP1A2 or CYP4B1 or CYP2U1 or CYP3A4 or CYP3A7 or CYP2C19 or CYP2S1 or CYP4F11 or CYP4Z1 or CYP4F12 or CYP4X1 or CYP4F8 or CYP2B6 or CYP2F1 or CYP2A13 or CYP2A7 or CYP2A6.
- 19-hydroxyandrostenedione + 2 H+ + O2 => 19-oxoandrostenedione + 2 H2O in the cytosol. HMR_2033 (EC 1.14.14.1), encoded by CYP3A4 [CYP3A] or CYP3A43 or CYP2D6 or CYP3A5 or CYP2C18 or CYP2E1 or CYP2J2 or CYP19A1 or CYP1B1 or CYP2C9 or CYP2C8 or CYP1A1 or CYP1A2 or CYP4B1 or CYP2U1 or CYP3A4 or CYP3A7 or CYP2C19 or CYP2S1 or CYP4F11 or CYP4Z1 or CYP4F12 or CYP4X1 or CYP4F8 or CYP2B6 or CYP2F1 or CYP2A13 or CYP2A7 or CYP2A6.
- 19-oxoandrostenedione + 2 H+ + O2 => estrone + formate + H2O in the cytosol. HMR_2034 (EC 1.14.14.1), encoded by CYP3A4 [CYP3A] or CYP3A43 or CYP2D6 or CYP3A5 or CYP2C18 or CYP2E1 or CYP2J2 or CYP19A1 or CYP1B1 or CYP2C9 or CYP2C8 or CYP1A1 or CYP1A2 or CYP4B1 or CYP2U1 or CYP3A4 or CYP3A7 or CYP2C19 or CYP2S1 or CYP4F11 or CYP4Z1 or CYP4F12 or CYP4X1 or CYP4F8 or CYP2B6 or CYP2F1 or CYP2A13 or CYP2A7 or CYP2A6.
- estrone + H+ + NADPH => estradiol-17beta + NADP+ in the cytosol. HMR_2036 (EC 1.1.1.62), encoded by HSD17B6 or HSD17B2 or ENSG00000099251 or HSD17B1 or ENSG00000112474 or HSD17B7 or HSD17B12 or HSD17B11 or HSD17B8 or ENSG00000225312 or ENSG00000228357 or ENSG00000228712 or ENSG00000232357.
- estrone + PAPS => estrone 3-sulfate + PAP in the cytosol. HMR_2037 (EC 2.8.2.4), encoded by SULT1E1.
- estrone 3-sulfate + H2O => estrone + sulfate in the cytosol. HMR_2038 (EC 3.1.6.1, 3.1.6.2), encoded by ARSD or STS or ARSL.
- estrone + H+ + NADPH + O2 => 4-hydroxyestrone + H2O + NADP+ in the cytosol. HMR_2049 (EC 1.14.13.67), encoded by CYP3A4.
- 4-hydroxyestrone + SAM <=> 4-methoxyestrone + SAH in the cytosol. HMR_2052 (EC 2.1.1.6), encoded by COMT or LRRC51.
- 4-hydroxyestrone + H2O2 <=> estrone-3,4-semiquinone + 2 H+ + H2O in the cytosol. HMR_2076 (EC 1.11.1.7, 1.11.1.8, 1.11.2.2), encoded by MPO or TPO or PRDX6 or LPO or EPX.
- estrone-3,4-semiquinone + O2 => estrone-3,4-quinone + O2- in the cytosol. HMR_2079, no gene assigned.
- 4-hydroxyestrone-2-S-glutathione <=> estrone-3,4-quinone + GSH in the cytosol. HMR_2083 (EC 2.5.1.18), encoded by MGST1 or GSTO2 or GSTP1 or MGST2 or GSTT2 or GSTZ1 or GSTT2B or GSTM1 or GSTM5 or GSTM3 or MGST3 or GSTO1 or HPGDS or GSTM4 or GSTA4 or GSTA3 or GSTA5 or ENSG00000184674 or GSTK1 or GSTM2 or GSTA1 or GSTA2.
- 2-hydroxyestrone-1-S-glutathione <=> estrone-2,3-quinone + GSH in the cytosol. HMR_2068 (EC 2.5.1.18), encoded by MGST1 or GSTO2 or GSTP1 or MGST2 or GSTT2 or GSTZ1 or GSTT2B or GSTM1 or GSTM5 or GSTM3 or MGST3 or GSTO1 or HPGDS or GSTM4 or GSTA4 or GSTA3 or GSTA5 or ENSG00000184674 or GSTK1 or GSTM2 or GSTA1 or GSTA2.
- 2-hydroxyestrone-4-S-glutathione <=> estrone-2,3-quinone + GSH in the cytosol. HMR_2072 (EC 2.5.1.18), encoded by MGST1 or GSTO2 or GSTP1 or MGST2 or GSTT2 or GSTZ1 or GSTT2B or GSTM1 or GSTM5 or GSTM3 or MGST3 or GSTO1 or HPGDS or GSTM4 or GSTA4 or GSTA3 or GSTA5 or ENSG00000184674 or GSTK1 or GSTM2 or GSTA1 or GSTA2.
- 17beta-estradiol-3,4-quinone + GSH <=> 4-hydroxy-17beta-estradiol-2-S-glutathione in the cytosol. HMR_2095 (EC 2.5.1.18), encoded by MGST1 or GSTO2 or GSTP1 or MGST2 or GSTT2 or GSTZ1 or GSTT2B or GSTM1 or GSTM5 or GSTM3 or MGST3 or GSTO1 or HPGDS or GSTM4 or GSTA4 or GSTA3 or GSTA5 or ENSG00000184674 or GSTK1 or GSTM2 or GSTA1 or GSTA2.
- 17beta-estradiol-2,3-quinone + GSH <=> 2-hydroxy-17beta-estradiol-4-S-glutathione in the cytosol. HMR_2106 (EC 2.5.1.18), encoded by MGST1 or GSTO2 or GSTP1 or MGST2 or GSTT2 or GSTZ1 or GSTT2B or GSTM1 or GSTM5 or GSTM3 or MGST3 or GSTO1 or HPGDS or GSTM4 or GSTA4 or GSTA3 or GSTA5 or ENSG00000184674 or GSTK1 or GSTM2 or GSTA1 or GSTA2.
- 17beta-estradiol-2,3-quinone + GSH <=> 2-hydroxy-17beta-estradiol-1-S-glutathione in the cytosol. HMR_2110 (EC 2.5.1.18), encoded by MGST1 or GSTO2 or GSTP1 or MGST2 or GSTT2 or GSTZ1 or GSTT2B or GSTM1 or GSTM5 or GSTM3 or MGST3 or GSTO1 or HPGDS or GSTM4 or GSTA4 or GSTA3 or GSTA5 or ENSG00000184674 or GSTK1 or GSTM2 or GSTA1 or GSTA2.
- estrone + H+ + NADPH + O2 => 16alpha-hydroxyestrone + H2O + NADP+ in the cytosol. HMR_2053 (EC 1.14.14.1), encoded by CYP3A4 [CYP3A] or CYP3A43 or CYP2D6 or CYP3A5 or CYP2C18 or CYP2E1 or CYP2J2 or CYP19A1 or CYP1B1 or CYP2C9 or CYP2C8 or CYP1A1 or CYP1A2 or CYP4B1 or CYP2U1 or CYP3A4 or CYP3A7 or CYP2C19 or CYP2S1 or CYP4F11 or CYP4Z1 or CYP4F12 or CYP4X1 or CYP4F8 or CYP2B6 or CYP2F1 or CYP2A13 or CYP2A7 or CYP2A6.
- estrone + H+ + NADPH + O2 => 2-hydroxyestrone + H2O + NADP+ in the cytosol. HMR_2055 (EC 1.14.13.67), encoded by CYP3A4.
- 2-hydroxyestrone + SAM <=> 2-methoxyestrone + SAH in the cytosol. HMR_2058 (EC 2.1.1.6), encoded by COMT or LRRC51.
- 2-hydroxy-3-methoxyestrone + SAH <=> 2-hydroxyestrone + SAM in the cytosol. HMR_2060 (EC 2.1.1.6), encoded by COMT or LRRC51.
- 2-hydroxyestrone + H2O2 <=> estrone-2,3-semiquinone + 2 H+ + H2O in the cytosol. HMR_2061 (EC 1.11.1.7, 1.11.1.8, 1.11.2.2), encoded by MPO or TPO or PRDX6 or LPO or EPX.
- estrone-2,3-semiquinone + O2 => estrone-2,3-quinone + O2- in the cytosol. HMR_2064, no gene assigned.
- estradiol-17beta + H+ + NADPH + O2 => 2-hydroxyestradiol-17beta + H2O + NADP+ in the endoplasmic reticulum. HMR_2043 (EC 1.14.14.1), encoded by CYP3A4 [CYP3A] or CYP3A43 or CYP2D6 or CYP3A5 or CYP2C18 or CYP2E1 or CYP2J2 or CYP19A1 or CYP1B1 or CYP2C9 or CYP2C8 or CYP1A1 or CYP1A2 or CYP4B1 or CYP2U1 or CYP3A4 or CYP3A7 or CYP2C19 or CYP2S1 or CYP4F11 or CYP4Z1 or CYP4F12 or CYP4X1 or CYP4F8 or CYP2B6 or CYP2F1 or CYP2A13 or CYP2A7 or CYP2A6.
- estradiol-17beta + H+ + NADPH + O2 => 4-hydroxy-17beta-estradiol + H2O + NADP+ in the endoplasmic reticulum. HMR_2047 (EC 1.14.13.67), encoded by CYP3A4.
- estrone + H+ + NADPH + O2 => 4-hydroxyestrone + H2O + NADP+ in the compartment l. HMR_2050 (EC 1.14.13.67), encoded by CYP3A4.
- 4-hydroxyestrone + H2O2 <=> estrone-3,4-semiquinone + 2 H+ + H2O in the compartment l. HMR_2077 (EC 1.11.1.7, 1.11.1.8, 1.11.2.2), encoded by MPO or TPO or PRDX6 or LPO or EPX.
- estrone + H+ + NADPH + O2 => 4-hydroxyestrone + H2O + NADP+ in the endoplasmic reticulum. HMR_2051 (EC 1.14.13.67), encoded by CYP3A4.
- 4-hydroxyestrone + H2O2 <=> estrone-3,4-semiquinone + 2 H+ + H2O in the endoplasmic reticulum. HMR_2078 (EC 1.11.1.7, 1.11.1.8, 1.11.2.2), encoded by MPO or TPO or PRDX6 or LPO or EPX.
- estrone + H+ + NADPH + O2 => 16alpha-hydroxyestrone + H2O + NADP+ in the endoplasmic reticulum. HMR_2054 (EC 1.14.14.1), encoded by CYP3A4 [CYP3A] or CYP3A43 or CYP2D6 or CYP3A5 or CYP2C18 or CYP2E1 or CYP2J2 or CYP19A1 or CYP1B1 or CYP2C9 or CYP2C8 or CYP1A1 or CYP1A2 or CYP4B1 or CYP2U1 or CYP3A4 or CYP3A7 or CYP2C19 or CYP2S1 or CYP4F11 or CYP4Z1 or CYP4F12 or CYP4X1 or CYP4F8 or CYP2B6 or CYP2F1 or CYP2A13 or CYP2A7 or CYP2A6.
- estrone + H+ + NADPH + O2 => 2-hydroxyestrone + H2O + NADP+ in the compartment l. HMR_2056 (EC 1.14.13.67), encoded by CYP3A4.
- 2-hydroxyestrone + H2O2 <=> estrone-2,3-semiquinone + 2 H+ + H2O in the compartment l. HMR_2062 (EC 1.11.1.7, 1.11.1.8, 1.11.2.2), encoded by MPO or TPO or PRDX6 or LPO or EPX.
- estrone + H+ + NADPH + O2 => 2-hydroxyestrone + H2O + NADP+ in the endoplasmic reticulum. HMR_2057 (EC 1.14.13.67), encoded by CYP3A4.
- 2-hydroxyestrone + SAM <=> 2-methoxyestrone + SAH in the endoplasmic reticulum. HMR_2059 (EC 2.1.1.6), encoded by COMT or LRRC51.
- 2-hydroxyestrone + H2O2 <=> estrone-2,3-semiquinone + 2 H+ + H2O in the endoplasmic reticulum. HMR_2063 (EC 1.11.1.7, 1.11.1.8, 1.11.2.2), encoded by MPO or TPO or PRDX6 or LPO or EPX.
- 2-hydroxyestrone-1-S-glutathione <=> estrone-2,3-quinone + GSH in the mitochondrion. HMR_2069 (EC 2.5.1.18), encoded by MGST1 or GSTO2 or GSTP1 or MGST2 or GSTT2 or GSTZ1 or GSTT2B or GSTM1 or GSTM5 or GSTM3 or MGST3 or GSTO1 or HPGDS or GSTM4 or GSTA4 or GSTA3 or GSTA5 or ENSG00000184674 or GSTK1 or GSTM2 or GSTA1 or GSTA2.
- 2-hydroxyestrone-4-S-glutathione <=> estrone-2,3-quinone + GSH in the mitochondrion. HMR_2073 (EC 2.5.1.18), encoded by MGST1 or GSTO2 or GSTP1 or MGST2 or GSTT2 or GSTZ1 or GSTT2B or GSTM1 or GSTM5 or GSTM3 or MGST3 or GSTO1 or HPGDS or GSTM4 or GSTA4 or GSTA3 or GSTA5 or ENSG00000184674 or GSTK1 or GSTM2 or GSTA1 or GSTA2.
- 4-hydroxyestrone-2-S-glutathione <=> estrone-3,4-quinone + GSH in the mitochondrion. HMR_2084 (EC 2.5.1.18), encoded by MGST1 or GSTO2 or GSTP1 or MGST2 or GSTT2 or GSTZ1 or GSTT2B or GSTM1 or GSTM5 or GSTM3 or MGST3 or GSTO1 or HPGDS or GSTM4 or GSTA4 or GSTA3 or GSTA5 or ENSG00000184674 or GSTK1 or GSTM2 or GSTA1 or GSTA2.
- 17beta-estradiol-3,4-quinone + GSH <=> 4-hydroxy-17beta-estradiol-2-S-glutathione in the mitochondrion. HMR_2096 (EC 2.5.1.18), encoded by MGST1 or GSTO2 or GSTP1 or MGST2 or GSTT2 or GSTZ1 or GSTT2B or GSTM1 or GSTM5 or GSTM3 or MGST3 or GSTO1 or HPGDS or GSTM4 or GSTA4 or GSTA3 or GSTA5 or ENSG00000184674 or GSTK1 or GSTM2 or GSTA1 or GSTA2.
- 17beta-estradiol-2,3-quinone + GSH <=> 2-hydroxy-17beta-estradiol-4-S-glutathione in the mitochondrion. HMR_2107 (EC 2.5.1.18), encoded by MGST1 or GSTO2 or GSTP1 or MGST2 or GSTT2 or GSTZ1 or GSTT2B or GSTM1 or GSTM5 or GSTM3 or MGST3 or GSTO1 or HPGDS or GSTM4 or GSTA4 or GSTA3 or GSTA5 or ENSG00000184674 or GSTK1 or GSTM2 or GSTA1 or GSTA2.
- 17beta-estradiol-2,3-quinone + GSH <=> 2-hydroxy-17beta-estradiol-1-S-glutathione in the mitochondrion. HMR_2111 (EC 2.5.1.18), encoded by MGST1 or GSTO2 or GSTP1 or MGST2 or GSTT2 or GSTZ1 or GSTT2B or GSTM1 or GSTM5 or GSTM3 or MGST3 or GSTO1 or HPGDS or GSTM4 or GSTA4 or GSTA3 or GSTA5 or ENSG00000184674 or GSTK1 or GSTM2 or GSTA1 or GSTA2.
- 2-hydroxyestrone-1-S-glutathione <=> estrone-2,3-quinone + GSH in the endoplasmic reticulum. HMR_2070 (EC 2.5.1.18), encoded by MGST1 or GSTO2 or GSTP1 or MGST2 or GSTT2 or GSTZ1 or GSTT2B or GSTM1 or GSTM5 or GSTM3 or MGST3 or GSTO1 or HPGDS or GSTM4 or GSTA4 or GSTA3 or GSTA5 or ENSG00000184674 or GSTK1 or GSTM2 or GSTA1 or GSTA2.
- 2-hydroxyestrone-4-S-glutathione <=> estrone-2,3-quinone + GSH in the endoplasmic reticulum. HMR_2074 (EC 2.5.1.18), encoded by MGST1 or GSTO2 or GSTP1 or MGST2 or GSTT2 or GSTZ1 or GSTT2B or GSTM1 or GSTM5 or GSTM3 or MGST3 or GSTO1 or HPGDS or GSTM4 or GSTA4 or GSTA3 or GSTA5 or ENSG00000184674 or GSTK1 or GSTM2 or GSTA1 or GSTA2.
- 4-hydroxyestrone-2-S-glutathione <=> estrone-3,4-quinone + GSH in the endoplasmic reticulum. HMR_2085 (EC 2.5.1.18), encoded by MGST1 or GSTO2 or GSTP1 or MGST2 or GSTT2 or GSTZ1 or GSTT2B or GSTM1 or GSTM5 or GSTM3 or MGST3 or GSTO1 or HPGDS or GSTM4 or GSTA4 or GSTA3 or GSTA5 or ENSG00000184674 or GSTK1 or GSTM2 or GSTA1 or GSTA2.
- 17beta-estradiol-3,4-quinone + GSH <=> 4-hydroxy-17beta-estradiol-2-S-glutathione in the endoplasmic reticulum. HMR_2097 (EC 2.5.1.18), encoded by MGST1 or GSTO2 or GSTP1 or MGST2 or GSTT2 or GSTZ1 or GSTT2B or GSTM1 or GSTM5 or GSTM3 or MGST3 or GSTO1 or HPGDS or GSTM4 or GSTA4 or GSTA3 or GSTA5 or ENSG00000184674 or GSTK1 or GSTM2 or GSTA1 or GSTA2.
- 17beta-estradiol-2,3-quinone + GSH <=> 2-hydroxy-17beta-estradiol-4-S-glutathione in the endoplasmic reticulum. HMR_2108 (EC 2.5.1.18), encoded by MGST1 or GSTO2 or GSTP1 or MGST2 or GSTT2 or GSTZ1 or GSTT2B or GSTM1 or GSTM5 or GSTM3 or MGST3 or GSTO1 or HPGDS or GSTM4 or GSTA4 or GSTA3 or GSTA5 or ENSG00000184674 or GSTK1 or GSTM2 or GSTA1 or GSTA2.
- 17beta-estradiol-2,3-quinone + GSH <=> 2-hydroxy-17beta-estradiol-1-S-glutathione in the endoplasmic reticulum. HMR_2112 (EC 2.5.1.18), encoded by MGST1 or GSTO2 or GSTP1 or MGST2 or GSTT2 or GSTZ1 or GSTT2B or GSTM1 or GSTM5 or GSTM3 or MGST3 or GSTO1 or HPGDS or GSTM4 or GSTA4 or GSTA3 or GSTA5 or ENSG00000184674 or GSTK1 or GSTM2 or GSTA1 or GSTA2.
- 2-hydroxyestrone-1-S-glutathione <=> estrone-2,3-quinone + GSH in the compartment p. HMR_2071 (EC 2.5.1.18), encoded by MGST1 or GSTO2 or GSTP1 or MGST2 or GSTT2 or GSTZ1 or GSTT2B or GSTM1 or GSTM5 or GSTM3 or MGST3 or GSTO1 or HPGDS or GSTM4 or GSTA4 or GSTA3 or GSTA5 or ENSG00000184674 or GSTK1 or GSTM2 or GSTA1 or GSTA2.
- 2-hydroxyestrone-4-S-glutathione <=> estrone-2,3-quinone + GSH in the compartment p. HMR_2075 (EC 2.5.1.18), encoded by MGST1 or GSTO2 or GSTP1 or MGST2 or GSTT2 or GSTZ1 or GSTT2B or GSTM1 or GSTM5 or GSTM3 or MGST3 or GSTO1 or HPGDS or GSTM4 or GSTA4 or GSTA3 or GSTA5 or ENSG00000184674 or GSTK1 or GSTM2 or GSTA1 or GSTA2.
- 4-hydroxyestrone-2-S-glutathione <=> estrone-3,4-quinone + GSH in the compartment p. HMR_2086 (EC 2.5.1.18), encoded by MGST1 or GSTO2 or GSTP1 or MGST2 or GSTT2 or GSTZ1 or GSTT2B or GSTM1 or GSTM5 or GSTM3 or MGST3 or GSTO1 or HPGDS or GSTM4 or GSTA4 or GSTA3 or GSTA5 or ENSG00000184674 or GSTK1 or GSTM2 or GSTA1 or GSTA2.
- 17beta-estradiol-3,4-quinone + GSH <=> 4-hydroxy-17beta-estradiol-2-S-glutathione in the compartment p. HMR_2098 (EC 2.5.1.18), encoded by MGST1 or GSTO2 or GSTP1 or MGST2 or GSTT2 or GSTZ1 or GSTT2B or GSTM1 or GSTM5 or GSTM3 or MGST3 or GSTO1 or HPGDS or GSTM4 or GSTA4 or GSTA3 or GSTA5 or ENSG00000184674 or GSTK1 or GSTM2 or GSTA1 or GSTA2.
- 17beta-estradiol-2,3-quinone + GSH <=> 2-hydroxy-17beta-estradiol-4-S-glutathione in the compartment p. HMR_2109 (EC 2.5.1.18), encoded by MGST1 or GSTO2 or GSTP1 or MGST2 or GSTT2 or GSTZ1 or GSTT2B or GSTM1 or GSTM5 or GSTM3 or MGST3 or GSTO1 or HPGDS or GSTM4 or GSTA4 or GSTA3 or GSTA5 or ENSG00000184674 or GSTK1 or GSTM2 or GSTA1 or GSTA2.
- 17beta-estradiol-2,3-quinone + GSH <=> 2-hydroxy-17beta-estradiol-1-S-glutathione in the compartment p. HMR_2113 (EC 2.5.1.18), encoded by MGST1 or GSTO2 or GSTP1 or MGST2 or GSTT2 or GSTZ1 or GSTT2B or GSTM1 or GSTM5 or GSTM3 or MGST3 or GSTO1 or HPGDS or GSTM4 or GSTA4 or GSTA3 or GSTA5 or ENSG00000184674 or GSTK1 or GSTM2 or GSTA1 or GSTA2.
- 17beta-estradiol-3,4-semiquinone + 2 H2O <=> 4-hydroxy-17beta-estradiol + H2O2 in the compartment l. Peroxidase (EC 1.11.1.7, 1.11.1.8, 1.11.2.2), encoded by MPO or TPO or PRDX6 or LPO or EPX.
- 17beta-estradiol-3,4-semiquinone + O2 => 17beta-estradiol-3,4-quinone + O2- in the cytosol. HMR_2091, no gene assigned.
- 17beta-estradiol-2,3-semiquinone + 2 H+ + H2O <=> 2-hydroxyestradiol-17beta + H2O2 in the compartment l. HMR_2100 (EC 1.11.1.7, 1.11.1.8, 1.11.2.2), encoded by MPO or TPO or PRDX6 or LPO or EPX.
- 17beta-estradiol-2,3-semiquinone + O2 => 17beta-estradiol-2,3-quinone + O2- in the cytosol. HMR_2102, no gene assigned.

Genes: CYP3A4, CYP3A43, CYP2D6, CYP3A5, CYP2C18, CYP2E1, CYP2J2, CYP19A1, CYP1B1, CYP2C9, CYP2C8, CYP1A1, CYP1A2, CYP4B1, CYP2U1, CYP3A7, CYP2C19, CYP2S1, CYP4F11, CYP4Z1, CYP4F12, CYP4X1, CYP4F8, CYP2B6, CYP2F1, CYP2A13, CYP2A7, CYP2A6, HSD17B6, HSD17B2, ENSG00000099251, HSD17B1, ENSG00000112474, HSD17B7, HSD17B12, HSD17B11, HSD17B8, ENSG00000225312, ENSG00000228357, ENSG00000228712, ENSG00000232357, SULT1E1, ARSD, STS, ARSL, COMT, LRRC51, MPO, TPO, PRDX6, LPO, EPX, MGST1, GSTO2, GSTP1, MGST2, GSTT2, GSTZ1, GSTT2B, GSTM1, GSTM5, GSTM3, MGST3, GSTO1, HPGDS, GSTM4, GSTA4, GSTA3, GSTA5, ENSG00000184674, GSTK1, GSTM2, GSTA1, GSTA2